One subsystem of Path2Models BMID000000141604, a genome-scale metabolic model of Salinispora tropica (strain ATCC BAA-916 / DSM 44818 / CNB-440): 6 reactions and 11 genes.
The model assigns no subsystems; reactions are grouped by the KEGG pathway of their KEGG reaction, so a group may be only a fragment of its pathway. Arrows are two-way because the pipeline did not curate directions.

reaction | equation | compartment | EC | gene rule | PMID
2,5-dioxopentanoate:NADP+ 5-oxidoreductase | H2O + NADP(+) + 2,5-dioxopentanoate <=> 2 H(+) + 2-oxoglutarate + NADPH | intracellular | 1.2.1.-, 1.2.1.26, 1.2.1.3 | STROP_RS00395 [Strop_0078] or STROP_RS04190 [Strop_0827] or exaC [Strop_0957] | -
L-gulono-1,4-lactone:oxygen 2-oxidoreductase | dioxygen + L-gulono-1,4-lactone <=> hydrogen peroxide + L-xylo-hex-3-ulono-1,4-lactone | intracellular | 1.1.3.24, 1.1.3.8 | STROP_RS20295 [Strop_4026] | -
R00647 | H(+) + ascorbate <=> L-xylo-hex-3-ulono-1,4-lactone | intracellular | 1.1.3.8 | STROP_RS20295 [Strop_4026] | -
L-Gulono-1,4-lactone lactonohydrolase | H2O + L-gulono-1,4-lactone <=> H(+) + L-gulonate | intracellular | 3.1.1.17, 3.1.1.25 | STROP_RS03330 [Strop_0658] or MetaCyc_GI49_670_MONOMER | -
UDP-glucose:NAD+ 6-oxidoreductase | H2O + UDP-D-glucose(2-) + 2 NAD(+) <=> 3 H(+) + 2 NADH(2-) + UDP-alpha-D-glucuronate(3-) | intracellular | 1.1.1.22 | STROP_RS04730 [Strop_0933] or STROP_RS07555 [Strop_1504] or MetaCyc_GI49_1723_MONOMER or MetaCyc_GI49_948_MONOMER or MetaCyc_GI49_1528_MONOMER | -
D-Glucuronolactone:NAD+ oxidoreductase | 3 H(+) + NADH(2-) + D-glucarate <=> D-glucurono-6,3-lactone + 2 H2O + NAD(+) | intracellular | 1.2.1.3 | STROP_RS00395 [Strop_0078] or STROP_RS04190 [Strop_0827] or exaC [Strop_0957] | -

Genes: STROP_RS04730, STROP_RS07555, MetaCyc_GI49_1723_MONOMER, MetaCyc_GI49_948_MONOMER, MetaCyc_GI49_1528_MONOMER, STROP_RS00395, STROP_RS04190, exaC, STROP_RS20295, STROP_RS03330, MetaCyc_GI49_670_MONOMER

Subsystem: Ascorbate and aldarate metabolism